# Lysine biosynthesis - Acinetobacter baumannii ZW85-1
KEGG pathway abaz00300
Organism: Acinetobacter baumannii ZW85-1 (Prokaryotes > Bacteria > other Gammaproteobacteria > Acinetobacter)
Projected from a reference pathway through KEGG orthologs, so not all of it need apply to this organism.
Class: Metabolism > Amino acid metabolism

Lysine biosynthesis, succinyl-DAP pathway, aspartate => lysine (module M00016, complete in this genome):
1. L-Aspartate => 4-Phospho-L-aspartate. ATP + L-Aspartate <=> ADP + 4-Phospho-L-aspartate (R00480, EC 2.7.2.4). Catalysed by aspartate kinase: P795_11610.
2. 4-Phospho-L-aspartate => L-Aspartate 4-semialdehyde. L-Aspartate 4-semialdehyde + Orthophosphate + NADP+ <=> 4-Phospho-L-aspartate + NADPH + H+ (R02291, EC 1.2.1.11). Catalysed by aspartate-semialdehyde dehydrogenase: P795_15155.
3. L-Aspartate 4-semialdehyde => (2S,4S)-4-Hydroxy-2,3,4,5-tetrahydrodipicolinate. L-Aspartate 4-semialdehyde + Pyruvate <=> (2S,4S)-4-Hydroxy-2,3,4,5-tetrahydrodipicolinate + H2O (R10147, EC 4.3.3.7). Catalysed by 4-hydroxy-tetrahydrodipicolinate synthase: P795_0285, P795_13160, P795_16170.
4. (2S,4S)-4-Hydroxy-2,3,4,5-tetrahydrodipicolinate => 2,3,4,5-Tetrahydrodipicolinate. 2,3,4,5-Tetrahydrodipicolinate + NAD+ + H2O <=> (2S,4S)-4-Hydroxy-2,3,4,5-tetrahydrodipicolinate + NADH + H+ (R04198, EC 1.17.1.8). Catalysed by 4-hydroxy-tetrahydrodipicolinate reductase: P795_0175. Alternatively: 2,3,4,5-Tetrahydrodipicolinate + NADP+ + H2O <=> (2S,4S)-4-Hydroxy-2,3,4,5-tetrahydrodipicolinate + NADPH + H+ (R04199, EC 1.17.1.8). Catalysed by 4-hydroxy-tetrahydrodipicolinate reductase: P795_0175.
5. 2,3,4,5-Tetrahydrodipicolinate => N-Succinyl-2-L-amino-6-oxoheptanedioate. Succinyl-CoA + 2,3,4,5-Tetrahydrodipicolinate + H2O <=> CoA + N-Succinyl-2-L-amino-6-oxoheptanedioate (R04365, EC 2.3.1.117). Catalysed by 2,3,4,5-tetrahydropyridine-2,6-dicarboxylate N-succinyltransferase: P795_4270.
6. N-Succinyl-2-L-amino-6-oxoheptanedioate <=> N-Succinyl-LL-2,6-diaminoheptanedioate. N-Succinyl-LL-2,6-diaminoheptanedioate + 2-Oxoglutarate <=> N-Succinyl-2-L-amino-6-oxoheptanedioate + L-Glutamate (R04475, EC 2.6.1.17). Catalysed by acetylornithine/N-succinyldiaminopimelate aminotransferase: P795_7205; N-succinyldiaminopimelate aminotransferase: P795_9855.
7. N-Succinyl-LL-2,6-diaminoheptanedioate => LL-2,6-Diaminoheptanedioate. N-Succinyl-LL-2,6-diaminoheptanedioate + H2O <=> Succinate + LL-2,6-Diaminoheptanedioate (R02734, EC 3.5.1.18). Catalysed by succinyl-diaminopimelate desuccinylase: P795_3110.
8. LL-2,6-Diaminoheptanedioate <=> meso-2,6-Diaminoheptanedioate (R02735, EC 5.1.1.7). Catalysed by diaminopimelate epimerase: P795_3970.
9. meso-2,6-Diaminoheptanedioate => L-Lysine. meso-2,6-Diaminoheptanedioate <=> L-Lysine + CO2 (R00451, EC 4.1.1.20). Catalysed by diaminopimelate decarboxylase: P795_3965.

Further reactions:
* meso-2,6-Diaminoheptanedioate => UDP-N-acetylmuramoyl-L-alanyl-gamma-D-glutamyl-meso-2,6-diaminopimelate. ATP + UDP-N-acetylmuramoyl-L-alanyl-D-glutamate + meso-2,6-Diaminoheptanedioate <=> ADP + Orthophosphate + UDP-N-acetylmuramoyl-L-alanyl-gamma-D-glutamyl-meso-2,6-diaminopimelate (R02788, EC 6.3.2.13). Catalysed by UDP-N-acetylmuramoyl-L-alanyl-D-glutamate--2,6-diaminopimelate ligase: P795_1400.
* UDP-N-acetylmuramoyl-L-alanyl-gamma-D-glutamyl-meso-2,6-diaminopimelate => UDP-N-acetylmuramoyl-L-alanyl-D-glutamyl-6-carboxy-L-lysyl-D-alanyl-D-alanine. ATP + UDP-N-acetylmuramoyl-L-alanyl-gamma-D-glutamyl-meso-2,6-diaminopimelate + D-Alanyl-D-alanine <=> ADP + Orthophosphate + UDP-N-acetylmuramoyl-L-alanyl-D-glutamyl-6-carboxy-L-lysyl-D-alanyl-D-alanine (R04617, EC 6.3.2.10). Catalysed by UDP-N-acetylmuramoyl-tripeptide--D-alanyl-D-alanine ligase: P795_1405.
* L-Homoserine <=> L-Aspartate 4-semialdehyde. L-Homoserine + NAD+ <=> L-Aspartate 4-semialdehyde + NADH + H+ (R01773, EC 1.1.1.3). Catalysed by homoserine dehydrogenase: P795_16050, P795_8675.
* L-Homoserine <=> L-Aspartate 4-semialdehyde. L-Homoserine + NADP+ <=> L-Aspartate 4-semialdehyde + NADPH + H+ (R01775, EC 1.1.1.3). Catalysed by homoserine dehydrogenase: P795_16050, P795_8675.

Modules complete in this genome:
* Lysine biosynthesis, succinyl-DAP pathway, aspartate => lysine (M00016)
